AGORA2 Salmonella enterica subsp enterica serovar Agona str 63 H 87: Geraniol degradation
Organism: Salmonella enterica subsp enterica serovar Agona str 63 H 87
4 reactions and 9 genes.

- Geranyl diphosphate + H2O <=> (3R)-Linalool + Diphosphate in the cytosol. geranyl-diphosphate diphosphate-lyase [(3R)-linalool-forming], encoded by WP_000424187.1 or SA63_RS14395.
- H2O + NAD+ + trans-Citral <=> Geranic acid + 2 H+ + NADH in the cytosol. geranial:NAD+ oxidoreductase, encoded by SA63_RS08240 or WP_000799940.1 or WP_001289141.1.
- 3-Hydroxy-5-methylhex-4-enoyl-CoA + NAD+ <=> 5-Methyl-3-oxo-4-hexenoyl-CoA + H+ + NADH in the cytosol. 3-hydroxy-5-methylhex-4-enoyl-CoA:NAD+ oxidoreductase, encoded by SA63_RS19510 or SA63_RS01940.
- 3-Hydroxy-3-(4-methylpent-3-en-1-yl)glutaryl-CoA <=> 7-Methyl-3-oxo-6-octenoyl-CoA + Acetate in the cytosol. 3-hydroxy-3-(4-methylpent-3-en-1-yl)glutaryl-CoA acetate-lyase, encoded by SA63_RS01535 or WP_001029668.1.